# Butanoate metabolism - Burkholderia thailandensis MSMB121
KEGG pathway btd00650
Organism: Burkholderia thailandensis MSMB121 (Prokaryotes > Bacteria > Betaproteobacteria > Burkholderia)
The steps and any description are KEGG's general ones. This genome's genes are matched to them by orthology.
Class: Metabolism > Carbohydrate metabolism

Ketone body biosynthesis, acetyl-CoA => acetoacetate/3-hydroxybutyrate/acetone (module M00088, partly present)
Step 1: Acetyl-CoA <=> Acetoacetyl-CoA. 2 Acetyl-CoA <=> CoA + Acetoacetyl-CoA (R00238, EC 2.3.1.9). Catalysed by acetyl-CoA C-acetyltransferase: BTI_1749, BTI_1755, BTI_3361, BTI_65.
Step 2: Acetoacetyl-CoA + Acetyl-CoA => (S)-3-Hydroxy-3-methylglutaryl-CoA. Reaction R01978. No gene is listed for this step.
Step 3: (S)-3-Hydroxy-3-methylglutaryl-CoA => Acetoacetate + Acetyl-CoA. (S)-3-Hydroxy-3-methylglutaryl-CoA <=> Acetyl-CoA + Acetoacetate (R01360, EC 4.1.3.4). Catalysed by hydroxymethylglutaryl-CoA lyase: BTI_3396.
Step 4: Acetoacetate <=> (R)-3-Hydroxybutanoate. (R)-3-Hydroxybutanoate + NAD+ <=> Acetoacetate + NADH + H+ (R01361, EC 1.1.1.30). Catalysed by 3-hydroxybutyrate dehydrogenase: BTI_4368, BTI_4739.
Step 5: From the product of step 3: Acetoacetate => Acetone. Acetoacetate <=> Acetone + CO2 (R01366, EC 4.1.1.4). Catalysed by acetoacetate decarboxylase: BTI_4738.

GABA (gamma-Aminobutyrate) shunt (module M00027, partly present)
Step 1: L-Glutamate => 4-Aminobutanoate. Reaction R00261. No gene is listed for this step.
Step 2: 4-Aminobutanoate <=> Succinate semialdehyde. 4-Aminobutanoate + 2-Oxoglutarate <=> Succinate semialdehyde + L-Glutamate (R01648, EC 2.6.1.19). Catalysed by 4-aminobutyrate aminotransferase: gabT (BTI_4448).
Step 3: Succinate semialdehyde => Succinate. Succinate semialdehyde + NAD+ + H2O <=> Succinate + NADH + H+ (R00713, EC 1.2.1.16). Catalysed by succinate-semialdehyde dehydrogenase / glutarate-semialdehyde dehydrogenase: gabD (BTI_4449). Alternatively: Succinate semialdehyde + NADP+ + H2O <=> Succinate + NADPH + H+ (R00714, EC 1.2.1.16, 1.2.1.79). Catalysed by succinate-semialdehyde dehydrogenase / glutarate-semialdehyde dehydrogenase: gabD.

Further reactions
Acetoacetate <=> Acetoacetyl-CoA. Succinyl-CoA + Acetoacetate <=> Succinate + Acetoacetyl-CoA (R00410, EC 2.8.3.5). Catalysed by 3-oxoacid CoA-transferase subunit A: BTI_2348; 3-oxoacid CoA-transferase subunit B: BTI_2347.
Propan-2-ol <=> Acetone. Propan-2-ol + NAD+ <=> Acetone + NADH + H+ (R10703, EC 1.1.1.-). Catalysed by alcohol dehydrogenase: BTI_5657.
Succinate <=> Fumarate. Quinone + Succinate <=> Hydroquinone + Fumarate (R02164, EC 1.3.5.1). Catalysed by succinate dehydrogenase flavoprotein subunit: sdhA (BTI_4229); succinate dehydrogenase iron-sulfur subunit: BTI_4228; succinate dehydrogenase cytochrome b subunit: sdhC (BTI_4231); succinate dehydrogenase membrane anchor subunit: sdhD (BTI_4230).
(R)-Malate <=> Pyruvate. (R)-Malate + NAD+ <=> Pyruvate + CO2 + NADH + H+ (R00215, EC 1.1.1.83). Catalysed by tartrate dehydrogenase/decarboxylase / D-malate dehydrogenase: BTI_4744.
Pyruvate => (S)-2-Acetolactate. (S)-2-Acetolactate + CO2 <=> 2 Pyruvate (R00226, EC 2.2.1.6). Catalysed by acetolactate synthase I/II/III large subunit: BTI_198, ilvB (BTI_2652), BTI_5111, BTI_5721; acetolactate synthase I/III small subunit: ilvN (BTI_2651).
(R)-Acetoin <=> (R,R)-Butane-2,3-diol. (R,R)-Butane-2,3-diol + NAD+ <=> (R)-Acetoin + NADH + H+ (R02946, EC 1.1.1.4). Catalysed by meso-butanediol dehydrogenase / (S,S)-butanediol dehydrogenase / diacetyl reductase: BTI_1700.
Diacetyl => (R)-Acetoin. (R)-Acetoin + NAD+ <=> Diacetyl + NADH + H+ (R02855, EC 1.1.1.303). Catalysed by meso-butanediol dehydrogenase / (S,S)-butanediol dehydrogenase / diacetyl reductase: BTI_1700.
Diacetyl => (S)-Acetoin. Diacetyl + NADH + H+ <=> (S)-Acetoin + NAD+ (R09078, EC 1.1.1.304). Catalysed by meso-butanediol dehydrogenase / (S,S)-butanediol dehydrogenase / diacetyl reductase: BTI_1700.
(S)-Acetoin <=> (S,S)-Butane-2,3-diol. (S,S)-Butane-2,3-diol + NAD+ <=> (S)-Acetoin + NADH + H+ (R03707, EC 1.1.1.76). Catalysed by meso-butanediol dehydrogenase / (S,S)-butanediol dehydrogenase / diacetyl reductase: BTI_1700.
Butanal => Butanoyl-CoA. Butanal + CoA + NAD+ <=> Butanoyl-CoA + NADH + H+ (R01172, EC 1.2.1.10). Catalysed by acetaldehyde dehydrogenase: BTI_5185.
Crotonoyl-CoA => Butanoyl-CoA. Butanoyl-CoA + NAD+ <=> Crotonoyl-CoA + NADH + H+ (R01171, EC 1.3.1.44). Catalysed by enoyl-[acyl-carrier protein] reductase / trans-2-enoyl-CoA reductase (NAD+): BTI_2416.
Crotonoyl-CoA <=> (S)-3-Hydroxybutanoyl-CoA. (S)-3-Hydroxybutanoyl-CoA <=> Crotonoyl-CoA + H2O (R03026, EC 4.2.1.17). Catalysed by enoyl-CoA hydratase: BTI_561; 3-hydroxyacyl-CoA dehydrogenase / enoyl-CoA hydratase / 3-hydroxybutyryl-CoA epimerase: BTI_64.
(S)-3-Hydroxybutanoyl-CoA <=> Acetoacetyl-CoA. (S)-3-Hydroxybutanoyl-CoA + NAD+ <=> Acetoacetyl-CoA + NADH + H+ (R01975, EC 1.1.1.35). Catalysed by 3-hydroxyacyl-CoA dehydrogenase / enoyl-CoA hydratase / 3-hydroxybutyryl-CoA epimerase: BTI_64; 3-hydroxyacyl-CoA dehydrogenase: BTI_1633, BTI_3139, BTI_3314.
(S)-3-Hydroxybutanoyl-CoA <=> (R)-3-Hydroxybutanoyl-CoA (R03276, EC 5.1.2.3). Catalysed by 3-hydroxyacyl-CoA dehydrogenase / enoyl-CoA hydratase / 3-hydroxybutyryl-CoA epimerase: BTI_64.
(R)-3-Hydroxybutanoyl-CoA <=> Acetoacetyl-CoA. (R)-3-Hydroxybutanoyl-CoA + NADP+ <=> Acetoacetyl-CoA + NADPH + H+ (R01977, EC 1.1.1.36). Catalysed by acetoacetyl-CoA reductase: phbB-1 (BTI_1750), phbB-1 (BTI_5074).
(R)-3-Hydroxybutanoyl-CoA <=> Poly-beta-hydroxybutyrate. n (R)-3-Hydroxybutanoyl-CoA <=> Poly-beta-hydroxybutyrate + n CoA (R04254, EC 2.3.1.304). Catalysed by poly[(R)-3-hydroxyalkanoate] polymerase subunit PhaC: phbC (BTI_1748), BTI_5039.
Poly-beta-hydroxybutyrate <=> (R)-3-((R)-3-Hydroxybutanoyloxy)butanoate. Poly-beta-hydroxybutyrate + H2O <=> Poly[(R)-3-hydroxybutanoate]x + (R)-3-((R)-3-Hydroxybutanoyloxy)butanoate (R05118, EC 3.1.1.75). Catalysed by poly(3-hydroxybutyrate) depolymerase: BTI_2440, phaZ (BTI_2730).
(R)-3-((R)-3-Hydroxybutanoyloxy)butanoate <=> (R)-3-Hydroxybutanoate. (R)-3-((R)-3-Hydroxybutanoyloxy)butanoate + H2O <=> 2 (R)-3-Hydroxybutanoate (R00048, EC 3.1.1.22). Catalysed by hydroxybutyrate-dimer hydrolase: phaZ2 (BTI_884).
4-Hydroxybutanoic acid <=> Succinate semialdehyde. 4-Hydroxybutanoic acid + NAD+ <=> Succinate semialdehyde + NADH + H+ (R01644, EC 1.1.1.61). Catalysed by 4-hydroxybutyrate dehydrogenase: BTI_2398.
Succinyl-CoA <=> Succinate. Succinyl-CoA + Acetate <=> Acetyl-CoA + Succinate (R10343, EC 2.8.3.18). Catalysed by succinyl-CoA:acetate CoA-transferase: BTI_5343.
meso-2,3-Butanediol <=> (R)-Acetoin. meso-2,3-Butanediol + NAD+ <=> (R)-Acetoin + NADH + H+ (R10505, EC 1.1.1.-). Catalysed by meso-butanediol dehydrogenase / (S,S)-butanediol dehydrogenase / diacetyl reductase: BTI_1700.
